M13_S155.asm1 (Gibbons-Lab/2023_cdiff_venturelli): Phenylalanine, tyrosine and tryptophan biosynthesis
Organism: an organism or community that the file does not name
6 reactions and 7 genes.
The model file names no subsystems; reactions are grouped by the subsystem or pathway that their identifiers have in BiGG, VMH, KEGG or MetaCyc, so a group may be only a fragment of its pathway.

1. Prephenate transaminase (AROAT)
   L-Glutamate + H+ + Prephenate <-> L-Arogenate + 2-Oxoglutarate  (cytosol)

2. ARNO
   L-Arogenate + NAD+ -> CO2 + H+ + NADH + L-Tyrosine  (cytosol)
   Genes: M13_S155_k141_103_214

3. L-Arogenate hydro-lyase (AROH), EC 4.2.1.51, 4.2.1.91
   L-Arogenate -> CO2 + H2O + L-Phenylalanine  (cytosol)
   Genes: M13_S155_k141_103_217
   Rhea 12536, 12537; KEGG R00691; MetaNetX MNXR95958

4. C4HP
   3-(4-Hydroxyphenyl)pyruvate + H+ <-> 4-Hydroxyphenylacetaldehyde + CO2  (cytosol)
   Genes: M13_S155_k141_103_86

5. HPH4CL
   4-Hydroxyphenylacetate + H+ -> CO2 + 4-methylphenol  (cytosol)
   Genes: M13_S155_k141_13_44 and M13_S155_k141_13_45 and M13_S155_k141_13_46

6. SKDH_1
   3-Dehydroshikimate + H+ + NADH -> NAD+ + Shikimate  (cytosol)
   Genes: M13_S155_k141_84_155

Genes: M13_S155_k141_103_214, M13_S155_k141_103_217, M13_S155_k141_103_86, M13_S155_k141_13_44, M13_S155_k141_13_45, M13_S155_k141_13_46, M13_S155_k141_84_155